AGORA2 Mycobacterium avium subsp paratuberculosis S5: Glutathione metabolism
Organism: Mycobacterium avium subsp paratuberculosis S5
8 reactions and 11 genes.
Reactions are grouped by the subsystem they have in other AGORA2 strains.

reaction | equation | compartment | EC | gene rule | PMID
(5-Glutamyl)-peptide:amino-acid 5-glutamyltransferase | L-3-Cyanoalanine + L-glutamate + H+ <=> gamma-Glutamyl-beta-cyanoalanine + H2O | cytoplasm | 2.3.2.2 | D522_RS03265 | -
(5-Glutamyl)-peptide:amino-acid 5-glutamyltransferase | L-3-Cyanoalanine + L-glutamate + 2 H+ => gamma-Glutamyl-3-aminopropiononitrile + CO2 + H2O | cytoplasm | 2.3.2.2 | D522_RS03265 | -
Alanyl Aminopeptidase (Cys-Gly) | L-cysteinylglycine + H2O => L-cysteine + Glycine | cytoplasm | 3.4.11.1, 3.4.11.2, 3.4.11.23, 3.4.13.-, 3.4.13.18 | D522_RS15530 or D522_RS21980 or D522_RS11340 or D522_RS06915 | -
Gamma-Glutamylcysteine Synthetase | ATP + L-cysteine + L-glutamate => ADP + gamma-L-Glutamyl-L-cysteine + H+ + phosphate | cytoplasm | 6.3.2.2 | WP_003876999.1 | -
Glutathione Synthetase | ATP + gamma-L-Glutamyl-L-cysteine + Glycine => ADP + Reduced glutathione + H+ + phosphate | cytoplasm | 6.3.2.3 | - | -
(5-L-Glutamyl)-L-Amino-Acid 5-Glutamyltransferase (Cyclizing) | gamma-L-Glutamyl-L-cysteine => 5-oxoprolinate + L-cysteine | cytoplasm | 2.3.2.4 | WP_003874496.1 | -
Gamma-glutamyltransferase | L-cysteinylglycine + L-glutamate => Reduced glutathione + H2O | cytoplasm | 2.3.2.2 | D522_RS03265 | -
trypanothione:hydroperoxide oxidoreductase | N1,N8-Bis(glutathionyl)spermidine + Hydroperoxide <=> H2O + ROH + Trypanothione disulfide | cytoplasm | - | WP_003876731.1 or WP_003877417.1 or WP_003872362.1 or WP_003876214.1 | -

Genes: D522_RS03265, D522_RS15530, D522_RS21980, D522_RS11340, D522_RS06915, WP_003876999.1, WP_003876731.1, WP_003877417.1, WP_003872362.1, WP_003876214.1, WP_003874496.1